poly(ribitol phosphate) wall teichoic acid biosynthesis I (B. subtilis) in an organism or community that the file does not name
Subsystem of C_beijerinckii_791 (DriesClose/Validation-PaRMMoSaHN), a genome-scale metabolic model of an organism or community that the file does not name. It holds 9 reactions and 35 genes.

reaction | equation | compartment | EC | gene rule | PMID
rxn00062_c0: ATP phosphohydrolase (protein-secreting) | H2O + ATP → Phosphate + H+ + ADP | cytosol | 7.1.2.2, 3.6.3.14 | (HFBJIN_02365 and (HFBJIN_02375 or HFBJIN_21945)) or HFBJIN_01595 or HFBJIN_05020 or HFBJIN_05650 or HFBJIN_06370 or HFBJIN_10230 or HFBJIN_10890 or HFBJIN_10895 or HFBJIN_10975 or HFBJIN_11155 or HFBJIN_11160 or HFBJIN_12465 or HFBJIN_14145 or HFBJIN_14435 or HFBJIN_14440 or HFBJIN_14860 or HFBJIN_16000 or HFBJIN_16020 or HFBJIN_16065 or HFBJIN_16070 or HFBJIN_17135 or HFBJIN_17140 or HFBJIN_17180 or HFBJIN_17185 or HFBJIN_21220 or HFBJIN_22370 or HFBJIN_24205 or HFBJIN_24360 or HFBJIN_25290 | -
rxn00292_c0: UDP-N-acetyl-D-glucosamine 2-epimerase | H2O + UDP-N-acetylglucosamine → UDP + N-Acetyl-D-mannosamine | cytosol | 5.1.3.14 | HFBJIN_02330 or HFBJIN_23490 | -
rxn00297_c0: UDP-N-acetyl-D-glucosamine 2-epimerase | UDP-N-acetylglucosamine ⇌ UDP-N-acetyl-D-mannosamine | cytosol | 5.1.3.14 | HFBJIN_02330 or HFBJIN_23490 | -
rxn01953_c0: N-acetyl-D-mannosamine N-acetylmannosaminohydrolase | H2O + UDP-N-acetyl-D-mannosamine → UDP + N-Acetyl-D-mannosamine | cytosol | 5.1.3.14 | HFBJIN_02330 or HFBJIN_23490 | -
rxn03852_c0: UDP-N-acetyl-D-mannosamine:N-acetyl-beta-D-glucosaminyldiphosphoundecaprenol beta-1,4-N-acetylmannosaminyltransferase | UDP-N-acetyl-D-mannosamine + Undecaprenyl diphospho N-acetyl-glucosamine ⇌ UDP + N-Acetyl-beta-D-mannosaminyl-1,4-N-acetyl-D- glucosaminyldiphosphoundecaprenol | cytosol | 2.4.1.187 | HFBJIN_05365 | -
rxn10194_c0: Teichoic acid (unsubstituted) export | Prenol-45n teichoic acid + Peptidoglycan polymer (n-1 subunits) ⇌ H+ + Undecaprenylphosphate + glycerol teichoic acid (n=45), linked, unsubstituted | cytosol | 7.5.2.4, 3.6.3.40 | HFBJIN_24205 | -
rxn08040_c0: UDP-N-acetyl-D-glucosamine:undecaprenyl-phosphate N-acetyl-D-glucosamine phosphotransferase | UDP-N-acetylglucosamine + Undecaprenylphosphate ⇌ UMP + Undecaprenyl diphospho N-acetyl-glucosamine | cytosol | 2.7.8.33 | HFBJIN_07560 | -
rxn10195_c0: Teichoic acid (glucose substituted) export | Peptidoglycan polymer (n-1 subunits) + Prenol-45n teichoic acid-glucose substituted ⇌ H+ + Undecaprenylphosphate + glycerol teichoic acid (n=45), linked, glucose substituted | cytosol | 7.5.2.4, 3.6.3.40 | HFBJIN_24205 | -
rxn10196_c0: Teichoic acid (D-alanine substituted) export | Peptidoglycan polymer (n-1 subunits) + Prenol-45n teichoic acid-alanine substituted ⇌ H+ + Undecaprenylphosphate + glycerol teichoic acid (n=45), linked, D-ala substituted | cytosol | 7.5.2.4, 3.6.3.40 | HFBJIN_24205 | -